One subsystem of AGORA2 Neisseria sicca ATCC 29256, a genome-scale metabolic model of Neisseria sicca ATCC 29256, version 2.01: 10 reactions and 8 genes.
Reactions are grouped by the subsystem they have in other AGORA2 strains.

- D-ribulose 5-phosphate(2-) -> 3,4-dihydroxy-2-butanone 4-phosphate + Formate + H+ in the cytoplasm. 3,4-Dihydroxy-2-butanone-4-phosphate synthase (EC 4.1.99.12), encoded by NEISICOT_RS04625 and (NEISICOT_RS04625 or NEISICOT_RS09865).
- 4-(1-D-Ribitylamino)-5-aminouracil + 3,4-dihydroxy-2-butanone 4-phosphate -> 6,7-Dimethyl-8-(1-D-ribityl)lumazine + 2 H2O + phosphate in the cytoplasm. riboflavin synthase (EC 2.5.1.9), encoded by NEISICOT_RS06795.
- 2 6,7-Dimethyl-8-(1-D-ribityl)lumazine -> 4-(1-D-Ribitylamino)-5-aminouracil + Riboflavin in the cytoplasm. riboflavin synthase (EC 2.5.1.9), encoded by NEISICOT_RS03315.
- ATP + Riboflavin -> ADP + FMN + H+ in the cytoplasm. Riboflavin Kinase (EC 2.7.1.26), encoded by NEISICOT_RS10850 and NEISICOT_RS10850.
- ATP + FMN + H+ -> FAD + Diphosphate in the cytoplasm. FMN Adenylyltransferase (EC 2.7.7.2), encoded by NEISICOT_RS10850 and NEISICOT_RS10850.
- GTP + 3 H2O -> 2,5-Diamino-6-hydroxy-4-(5-phosphoribosylamino)-pyrimidine + Formate + 2 H+ + Diphosphate in the cytoplasm. GTP cyclohydrolase II (EC 3.5.4.25), encoded by NEISICOT_RS04625 or NEISICOT_RS09865.
- 2,5-Diamino-6-hydroxy-4-(5-phosphoribosylamino)-pyrimidine + H2O + H+ -> 5-Amino-6-(5-phosphoribosylamino)uracil + Ammonium in the cytoplasm. diaminohydroxyphosphoribosylaminopyrimidine deaminase (EC 3.5.4.26), encoded by NEISICOT_RS08440 and NEISICOT_RS08440.
- 5-Amino-6-(5-phosphoribosylamino)uracil + H+ + NADPH -> 5-Amino-6-(5-phosphoribitylamino)uracil + NADP+ in the cytoplasm. 5-amino-6-(5-phosphoribosylamino)uracil reductase (EC 1.1.1.193), encoded by NEISICOT_RS08440.
- 5-Amino-6-(5-phosphoribitylamino)uracil + H2O -> 4-(1-D-Ribitylamino)-5-aminouracil + phosphate in the cytoplasm. pyrimidine phosphatase (EC 3.1.3.-), no gene assigned.
- ATP + GTP -> AMP + Guanosine 3-diphosphate 5-triphosphate + H+ in the cytoplasm. GTP diphosphokinase (EC 2.7.6.5), encoded by NEISICOT_RS04120 or NEISICOT_RS10695.

Subsystem: Vitamin B2 metabolism